The Consensus Genome-Scale Metabolic Model of Yeast (hongzhonglu/digital_cell_course): Pyrimidine metabolism
Organism: Saccharomyces cerevisiae S288C
48 reactions and 25 genes.

1. carbamoyl-phosphate synthase (glutamine-hydrolysing) (r_0250), EC 2.1.3.2, 6.3.5.5
   2 ATP + bicarbonate + H2O + L-glutamine => 2 ADP + carbamoyl phosphate + 2 H+ + L-glutamate + phosphate  (cytoplasm)
   Genes: URA2 [YJL130C] and CPA2 [YJR109C] and CPA1 [YOR303W]

2. aspartate carbamoyltransferase (r_0214), EC 2.1.3.2, 6.3.5.5
   carbamoyl phosphate + L-aspartate => H+ + N-carbamoyl-L-aspartate + phosphate  (cytoplasm)
   Genes: URA2 [YJL130C]

3. dihydroorotase (r_0349), EC 3.5.2.3
   (S)-dihydroorotate + H2O <=> H+ + N-carbamoyl-L-aspartate  (cytoplasm)
   Genes: URA4 [YLR420W]
   Evidence: PMID 2897615

4. dCMP deaminase (r_0326), EC 3.5.4.12
   dCMP + H+ + H2O <=> ammonium + dUMP  (cytoplasm)
   Genes: DCD1 [YHR144C]

5. thymidylate synthase (r_1045), EC 2.1.1.45
   5,10-methylenetetrahydrofolate + dUMP => dihydrofolic acid + dTMP  (cytoplasm)
   Genes: CDC21 [YOR074C]

6. uridylate kinase (dUMP) (r_1079), EC 2.7.4.14
   ATP + dUMP => ADP + dUDP  (cytoplasm)
   Genes: URA6 [YKL024C]

7. nucleoside diphosphate kinase (r_0803), EC 2.7.4.6
   ATP + dUDP <=> ADP + dUTP  (cytoplasm)
   Genes: YNK1 [YKL067W]

8. 5'-nucleotidase (dUMP) (r_1618)
   dUMP + H2O => 2'-deoxyuridine + phosphate  (cytoplasm)

9. deoxyuridine kinase (ATP:deoxyuridine) (r_1734)
   2'-deoxyuridine + ATP => ADP + dUMP + H+  (cytoplasm)

10. dihydoorotic acid dehydrogenase (r_0453), EC 1.3.98.1
   (S)-dihydroorotate + fumarate => orotate + succinate  (cytoplasm)
   Genes: URA1 [YKL216W]
   Evidence: PMID 1409592

11. orotate phosphoribosyltransferase (r_0820), EC 2.4.2.10
   diphosphate + orotidine 5'-(dihydrogen phosphate) <=> orotate + PRPP  (cytoplasm)
   Genes: URA5 [YML106W] or URA10 [YMR271C]

12. nucleoside diphosphatase (r_0791), EC 3.6.1.42
   H2O + UDP => H+ + phosphate + UMP  (Golgi)
   Genes: GDA1 [YEL042W]

13. nucleoside diphosphate kinase (r_0799), EC 2.7.4.6
   ATP + dTDP => ADP + dTTP  (cytoplasm)
   Genes: YNK1 [YKL067W]

14. nucleoside-diphosphate kinase (ATP:UDP) (r_0811), EC 2.7.4.6
   ATP + UDP => ADP + UTP  (cytoplasm)
   Genes: YNK1 [YKL067W]

15. CTP synthase (glutamine) (r_0306), EC 6.3.4.2
   ATP + H2O + L-glutamine + UTP => ADP + CTP + 2 H+ + L-glutamate + phosphate  (cytoplasm)
   Genes: URA7 [YBL039C] or URA8 [YJR103W]

16. ribonucleoside-triphosphate reductase (CTP) (r_0971)
   CTP + H+ + TRX1 => dCTP + H2O + TRX1 disulphide  (cytoplasm)
   Genes: TRX2 [YGR209C]
   Note: alternative MetaNetX ID MNXR137378 (PR #220) | model.S(601,742) curated (PR #222)

17. CTP synthase (NH3) (r_0307), EC 6.3.4.2
   ammonium + ATP + UTP => ADP + CTP + 2 H+ + phosphate  (cytoplasm)
   Genes: URA7 [YBL039C] or URA8 [YJR103W]

18. ribonucleoside-triphosphate reductase (UTP) (r_0973)
   H+ + UTP + TRX1 => dUTP + H2O + TRX1 disulphide  (cytoplasm)
   Genes: TRX2 [YGR209C]
   Note: alternative MetaNetX ID MNXR137379 (PR #220) | model.S(601,744) curated (PR #222)

19. orotidine-5'-phosphate decarboxylase (r_0821), EC 4.1.1.23
   H+ + orotidine 5'-(dihydrogen phosphate) => CO2 + UMP  (cytoplasm)
   Genes: URA3 [YEL021W]

20. UMP kinase (r_1072), EC 2.7.4.14
   ATP + UMP => ADP + UDP  (cytoplasm)
   Genes: URA6 [YKL024C]

21. ribonucleotide reductase (r_0977), EC 1.17.4.1
   CDP + H+ + TRX1 => dCDP + H2O + TRX1 disulphide  (nucleus)
   Genes: RNR1 [YER070W] or RNR4 [YGR180C] or RNR3 [YIL066C] or RNR2 [YJL026W]
   Note: alternative MetaNetX ID MNXR137339 (PR #220) | model.S(607,748) curated (PR #222)

22. UMP kinase (r_1073), EC 2.7.4.14
   ATP + UMP => ADP + UDP  (nucleus)
   Genes: URA6 [YKL024C]

23. uridylate kinase (dUMP) (r_1080), EC 2.7.4.14
   ATP + dUMP => ADP + dUDP  (nucleus)
   Genes: URA6 [YKL024C]

24. CMP nucleosidase (r_1690)
   CMP + H2O => cytosine + ribose-5-phosphate  (cytoplasm)

25. cytosine deaminase (r_0318), EC 3.5.4.1
   cytosine + H+ + H2O => ammonium + uracil  (cytoplasm)
   Genes: FCY1 [YPR062W]

26. yUMP synthetase (r_1095), EC 5.4.99.-, 5.4.99.25, 5.4.99.44, 5.4.99.45
   ribose-5-phosphate + uracil <=> H2O + pseudouridine 5'-phosphate  (cytoplasm)
   Genes: DEG1 [YFL001W] or PUS2 [YGL063W] or PUS4 [YNL292W] or PUS1 [YPL212C]

27. pyrimidine-nucleoside phosphorylase (uracil) (r_2031)
   phosphate + uridine <=> alpha-D-ribose 1-phosphate(2-) + uracil  (cytoplasm)

28. cytidylate kinase (CMP) (r_1703)
   ATP + CMP => ADP + CDP  (cytoplasm)
   Genes: URA6 [YKL024C]

29. nucleoside diphosphate kinase (r_0795), EC 2.7.4.6
   ATP + CDP => ADP + CTP  (cytoplasm)
   Genes: YNK1 [YKL067W]

30. ribonucleotide reductase (r_0976), EC 1.17.4.1
   CDP + H+ + TRX1 => dCDP + H2O + TRX1 disulphide  (cytoplasm)
   Genes: RNR1 [YER070W] or RNR4 [YGR180C] or RNR3 [YIL066C] or RNR2 [YJL026W]
   Note: alternative MetaNetX ID MNXR137339 (PR #220) | model.S(601,747) curated (PR #222)

31. nucleoside diphosphate kinase (r_0797), EC 2.7.4.6
   ATP + dCDP => ADP + dCTP  (cytoplasm)
   Genes: YNK1 [YKL067W]

32. cytidylate kinase (dCMP) (r_1704)
   ATP + dCMP <=> ADP + dCDP  (cytoplasm)
   Genes: URA6 [YKL024C]

33. alkaline phosphatase (r_4357), EC 3.1.3.-
   H2O + uridine 2'-phosphate => phosphate + uridine  (cytoplasm)
   Note: added after the Biolog update (PR #149); rhea:37355;uridine 2'-phosphate_P Source

34. Uridine 3'-monophosphate phosphohydrolase (r_4359), EC 3.1.3.6
   H2O + 3'-UMP => phosphate + uridine  (cytoplasm)
   Note: added after the Biolog update (PR #149); rhea:27890;3'-UMP_P Source

35. alkaline phosphatase (r_4370), EC 3.1.3.-
   H2O + cytidine 2'-phosphate => cytidine + phosphate  (cytoplasm)
   Note: added after the Biolog update (PR #149); rhea:37351;cytidine 2'-phosphate_P Source

36. deoxynucleotide 3'-phosphatase (r_4413), EC 3.1.3.34
   H2O + thymidine 3'-monophosphate => phosphate + thymidine  (cytoplasm)
   Note: added after the Biolog update (PR #149); rhea:37247;thymidine 3'-monophosphate_P Source

37. thymidine kinase (ATP:thymidine) (r_2074)
   ATP + thymidine => ADP + dTMP + H+  (cytoplasm)

38. nucleotide-specific phosphatase (thymidine 5'-monophosphate) (r_4436)
   H2O + thymidine 5'-monophosphate => phosphate + thymidine  (cytoplasm)
   Note: added after the Biolog update (PR #149); thymidine 5'-monophosphate_P Source

39. 5-methylcytosine deaminase (r_4764), EC 3.5.4.1
   H+ + H2O + 5-methylcytosine => ammonium + thymine  (cytoplasm)
   Genes: FCY1 [YPR062W]
   Note: New rxns from databases curation (PR #304)

40. nucleoside diphosphate kinase (r_4770), EC 2.7.4.6
   ATP + CDP => ADP + CTP  (mitochondrion)
   Genes: YNK1 [YKL067W]
   Note: New rxns from databases curation (PR #304)

41. nucleoside diphosphate kinase (r_4771), EC 2.7.4.6
   ATP + dADP => ADP + dATP  (mitochondrion)
   Genes: YNK1 [YKL067W]
   Note: New rxns from databases curation (PR #304)

42. nucleoside diphosphate kinase (r_4772), EC 2.7.4.6
   ATP + dCDP => ADP + dCTP  (mitochondrion)
   Genes: YNK1 [YKL067W]
   Note: New rxns from databases curation (PR #304)

43. nucleoside diphosphate kinase (r_4773), EC 2.7.4.6
   ATP + dGDP => ADP + dGTP  (mitochondrion)
   Genes: YNK1 [YKL067W]
   Note: New rxns from databases curation (PR #304)

44. nucleoside diphosphate kinase (r_4774), EC 2.7.4.6
   ATP + dTDP => ADP + dTTP  (mitochondrion)
   Genes: YNK1 [YKL067W]
   Note: New rxns from databases curation (PR #304)

45. nucleoside diphosphate kinase (r_4775), EC 2.7.4.6
   ATP + GDP => ADP + GTP  (mitochondrion)
   Genes: YNK1 [YKL067W]
   Note: New rxns from databases curation (PR #304)

46. nucleoside diphosphate kinase (r_4776), EC 2.7.4.6
   ATP + IDP => ADP + ITP  (mitochondrion)
   Genes: YNK1 [YKL067W]
   Note: New rxns from databases curation (PR #304)

47. nucleoside diphosphate kinase (r_4777), EC 2.7.4.6
   ATP + dIDP <=> ADP + dITP  (mitochondrion)
   Genes: YNK1 [YKL067W]
   Note: New rxns from databases curation (PR #304)

48. nucleoside diphosphate kinase (r_4778), EC 2.7.4.6
   ATP + dUDP <=> ADP + dUTP  (mitochondrion)
   Genes: YNK1 [YKL067W]
   Note: New rxns from databases curation (PR #304)

Genes: URA2, CPA2, CPA1, URA7, URA8, FCY1, DCD1, URA4, URA1, GDA1, YNK1, URA5, URA10, URA3, TRX2, RNR1, RNR4, RNR3, RNR2, CDC21, URA6, DEG1, PUS2, PUS4, PUS1